One subsystem of filtered-Reactions.tbl (DriesClose/Validation-PaRMMoSaHN), a genome-scale metabolic model of an organism or community that the file does not name: 3 reactions and 4 genes.

- H+ + Oxaloacetate -> CO2 + Pyruvate in the cytosol. oxaloacetate carboxy-lyase (pyruvate-forming) (EC 1.1.1.40), encoded by EGBHEG_05000 or EGBHEG_06090 or EGBHEG_11270 or EGBHEG_11775. KEGG R00217; MetaNetX MNXR102097.
- (2R)-2-hydroxy-4-oxopentanedioate <-> Pyruvate + Glyoxalate in the cytosol. D-4-Hydroxy-2-oxoglutarate glyoxylate-lyase (EC 4.1.1.112, 4.1.1.3, 7.2.4.2), encoded by EGBHEG_05000 or EGBHEG_06090.
- H+ + Methyloxaloacetate -> CO2 + 2-Oxobutyrate in the cytosol. methyloxaloacetate carboxy-lyase (2-oxobutanoate-forming) (EC 4.1.1.112, 4.1.1.3, 7.2.4.2), encoded by EGBHEG_05000 or EGBHEG_06090. KEGG R00995; MetaNetX MNXR106780.

Subsystem: protocatechuate degradation I (meta-cleavage pathway)